AAA278O22_SEED_model (joshamilton/Hamilton_acI_2017): Glycolysis / Gluconeogenesis
Organism: an organism or community that the file does not name
11 reactions and 17 genes.
The model file names no subsystems; reactions are grouped by the subsystem or pathway that their identifiers have in BiGG, VMH, KEGG or MetaCyc, so a group may be only a fragment of its pathway.

reaction | equation | compartment | EC | gene rule | PMID
2-Phospho-D-glycerate hydro-lyase | 2-Phospho-D-glycerate ⇌ H2O + Phosphoenolpyruvate | cytosol_0 | 4.2.1.11 | AAA278O22_CDS_2219 | -
ATP:pyruvate O2-phosphotransferase | ATP + Pyruvate ⇌ Phosphoenolpyruvate + ADP | cytosol_0 | 2.7.1.40 | AAA278O22_CDS_2301 | -
(S)-Lactate:NAD+ oxidoreductase | L-Lactate + NAD ⇌ H+ + Pyruvate + NADH | cytosol_0 | 1.1.1.27 | AAA278O22_CDS_2314 or AAA278O22_CDS_2345 | -
pyruvate:thiamin diphosphate acetaldehydetransferase | H+ + Pyruvate + TPP → 2-Hydroxyethyl-ThPP + CO2 | cytosol_0 | 2.2.1.6 | (AAA278O22_CDS_1553 and AAA278O22_CDS_1552) or AAA278O22_CDS_1250 | -
2-(alpha-Hydroxyethyl)thiamine diphosphate:lipoamide | Lipoamide + 2-Hydroxyethyl-ThPP ⇌ S-Acetyldihydrolipoamide + TPP | cytosol_0 | 1.2.4.1 | AAA278O22_CDS_1250 | -
acetyl-CoA:enzyme N6-(dihydrolipoyl)lysine S-acetyltransferase | Dihydrolipoamide + Acetyl-CoA ⇌ CoA + S-Acetyldihydrolipoamide | cytosol_0 | 2.3.1.12 | AAA278O22_CDS_1502 or AAA278O22_CDS_1385 | -
Ethanol:NAD+ oxidoreductase | Ethanol + NAD ⇌ H+ + NADH + Acetaldehyde | cytosol_0 | 1.1.1.1 | AAA278O22_CDS_2031 or AAA278O22_CDS_1756 | -
Acetaldehyde:NAD+ oxidoreductase | H2O + NAD + Acetaldehyde → 2 H+ + NADH + Acetate | cytosol_0 | 1.2.1.3 | AAA278O22_CDS_1228 or AAA278O22_CDS_1258 or AAA278O22_CDS_1748 | -
Acetate:CoA ligase (AMP-forming) | H+ + ATP + Acetate + CoA ⇌ AMP + PPi + Acetyl-CoA | cytosol_0 | 6.2.1.1 | AAA278O22_CDS_1437 | -
2-Phospho-D-glycerate 2,3-phosphomutase | 2-Phospho-D-glycerate ⇌ 3-Phosphoglycerate | cytosol_0 | 5.4.2.4 | AAA278O22_CDS_1696 | -
D-Glyceraldehyde-3-phosphate ketol-isomerase | Glyceraldehyde3-phosphate ⇌ Glycerone-phosphate | cytosol_0 | 5.3.1.1 | AAA278O22_CDS_1211 | -

Genes: AAA278O22_CDS_2219, AAA278O22_CDS_1228, AAA278O22_CDS_1258, AAA278O22_CDS_1748, AAA278O22_CDS_2314, AAA278O22_CDS_2345, AAA278O22_CDS_1553, AAA278O22_CDS_1552, AAA278O22_CDS_1250, AAA278O22_CDS_1437, AAA278O22_CDS_2031, AAA278O22_CDS_1756, AAA278O22_CDS_1502, AAA278O22_CDS_1385, AAA278O22_CDS_1696, AAA278O22_CDS_2301, AAA278O22_CDS_1211